AGORA2 Salmonella enterica subsp enterica serovar Javiana str GA MM04042433: Histidine metabolism
Organism: Salmonella enterica subsp enterica serovar Javiana str GA MM04042433
19 reactions and 29 genes.

- ATP + 5-Phospho-alpha-D-ribose 1-diphosphate → Diphosphate + 1-(5-Phosphoribosyl)-ATP in the cytosol. ATP phosphoribosyltransferase (EC 2.4.2.17), encoded by SEEJ0720_RS41385 or WP_000886599.1. MetaNetX MNXR68424.
- Water + 1-(5-Phosphoribosyl)-ATP → proton + Diphosphate + 1-(5-Phosphoribosyl)-AMP in the cytosol. phosphoribosyl-ATP pyrophosphatase (EC 3.6.1.31), encoded by SEEJ0720_RS41350 and SEEJ0720_RS41350. MetaNetX MNXR4426.
- Water + 1-(5-Phosphoribosyl)-AMP → 1-(5-Phosphoribosyl)-5-[(5-phosphoribosylamino)methylideneamino]imidazole-4-carboxamide in the cytosol. phosphoribosyl-AMP cyclohydrolase (EC 3.5.4.19), encoded by SEEJ0720_RS41350 and SEEJ0720_RS41350. MetaNetX MNXR4424.
- 1-(5-Phosphoribosyl)-5-[(5-phosphoribosylamino)methylideneamino]imidazole-4-carboxamide ⇌ 5-[(5-phospho-1-deoxyribulos-1-ylamino)methylideneamino]-1-(5-phosphoribosyl)imidazole-4-carboxamide in the cytosol. 1-(5-phosphoribosyl)-5-[(5-phosphoribosylamino)methylideneamino)imidazole-4-carboxamide isomerase (EC 5.3.1.16), encoded by SEEJ0720_RS41360. MetaNetX MNXR4439.
- L-glutamine + 5-[(5-phospho-1-deoxyribulos-1-ylamino)methylideneamino]-1-(5-phosphoribosyl)imidazole-4-carboxamide → 5-Amino-1-(5-Phospho-D-ribosyl)imidazole-4-carboxamide + D-erythro-1-(Imidazol-4-yl)glycerol 3-phosphate + L-glutamate + proton in the cytosol. Imidazole-glycerol-3-phosphate synthase (EC 2.4.2.-), encoded by (SEEJ0720_RS41355 or WP_000880125.1) and SEEJ0720_RS41365. MetaNetX MNXR31741.
- D-erythro-1-(Imidazol-4-yl)glycerol 3-phosphate → Water + 3-(Imidazol-4-yl)-2-oxopropyl phosphate in the cytosol. imidazoleglycerol-phosphate dehydratase (EC 4.2.1.19), encoded by SEEJ0720_RS41370. MetaNetX MNXR3090.
- 2-Oxoglutarate + L-Histidinol phosphate ⇌ L-glutamate + 3-(Imidazol-4-yl)-2-oxopropyl phosphate in the cytosol. Histidinol-phosphate aminotransferase (EC 2.6.1.9), encoded by unknown gene and (WP_000102715.1 or SEEJ0720_RS41375). MetaNetX MNXR31722.
- Water + L-Histidinol phosphate → L-Histidinol + hydrogenphosphate in the cytosol. histidinol-phosphatase (EC 3.1.3.15), encoded by SEEJ0720_RS41370. MetaNetX MNXR2969.
- Water + L-Histidinol + 2 Nicotinamide adenine dinucleotide → 3 proton + L-histidine + 2 Nicotinamide adenine dinucleotide - reduced in the cytosol. histidinol dehydrogenase (EC 1.1.1.23), encoded by WP_000009622.1 or SEEJ0720_RS41380. MetaNetX MNXR2968.
- L-histidine → Ammonium + Urocanate in the cytosol. Histidase (EC 4.3.1.3), encoded by WP_001528856.1 or SEEJ0720_RS35720. MetaNetX MNXR83116.
- Water + Urocanate → 4-Imidazolone-5-propanoate in the cytosol. Urocanase (EC 4.2.1.49), encoded by SEEJ0720_RS35725 or WP_001115217.1. KEGG R02914; MetaNetX MNXR105150.
- 4-Imidazolone-5-propanoate + Water → N-Formimidoyl-L-glutamate + proton in the cytosol. Imidazolonepropionase (EC 3.5.2.7), encoded by WP_001528787.1 or SEEJ0720_RS35740. Rhea 23663; KEGG R02288; MetaNetX MNXR100896.
- N-Formimidoyl-L-glutamate + Water + proton → Formamide + L-glutamate in the cytosol. formimidoylglutamase (EC 3.5.3.8), encoded by SEEJ0720_RS35735 or SEEJ0720_RS42625. MetaNetX MNXR33152.
- proton + L-histidine → Carbon dioxide + Histamine in the cytosol. Histidine Decarboxylase (EC 4.1.1.22, 4.1.1.28), encoded by WP_001005549.1 or SEEJ0720_RS44715. Rhea 20843; KEGG R01167; MetaNetX MNXR100581.
- L-Histidinol + Nicotinamide adenine dinucleotide ⇌ proton + L-Histidinal + Nicotinamide adenine dinucleotide - reduced in the cytosol. L-histidinol:NAD+ oxidoreductase, encoded by (WP_000009622.1 or SEEJ0720_RS41380) or (WP_000009622.1 or SEEJ0720_RS41380). MetaNetX MNXR58251.
- Water + L-Histidinal + Nicotinamide adenine dinucleotide → 2 proton + L-histidine + Nicotinamide adenine dinucleotide - reduced in the cytosol. L-histidinal:NAD+ oxidoreductase, encoded by (SEEJ0720_RS41380 or WP_000009622.1) or (SEEJ0720_RS41380 or WP_000009622.1). MetaNetX MNXR59227.
- Water + imidazole-4-acetaldehyde + Nicotinamide adenine dinucleotide → 2 proton + imidazol-4-ylacetate + Nicotinamide adenine dinucleotide - reduced in the cytosol. Imidazole Acetaldeyde Dehydrogenase (EC 1.2.1.3), encoded by WP_000153505.1 or WP_001528442.1 or WP_001528179.1 or WP_001528357.1 or SEEJ0720_RS26490. Rhea 31062; KEGG R04065; MetaNetX MNXR95745.
- Water + Indole-3-acetamide → indole-3-acetate + Ammonium in the cytosol. iad[c] amidohydrolase (EC 3.5.1.4), encoded by SEEJ0720_RS40735. MetaNetX MNXR81679.
- Water + N-Formyl-L-aspartate ⇌ L-aspartate + Formate in the cytosol. N-Formyl-L-aspartate amidohydrolase, encoded by SEEJ0720_RS32930.

Genes: SEEJ0720_RS41385, WP_000886599.1, SEEJ0720_RS35735, SEEJ0720_RS42625, WP_001528856.1, SEEJ0720_RS35720, WP_001005549.1, SEEJ0720_RS44715, WP_000009622.1, SEEJ0720_RS41380, SEEJ0720_RS41370, WP_000102715.1, SEEJ0720_RS41375, SEEJ0720_RS41355, WP_000880125.1, SEEJ0720_RS41365, WP_000153505.1, WP_001528442.1, WP_001528179.1, WP_001528357.1, SEEJ0720_RS26490, SEEJ0720_RS40735, WP_001528787.1, SEEJ0720_RS35740, SEEJ0720_RS32930, SEEJ0720_RS41350, SEEJ0720_RS41360, SEEJ0720_RS35725, WP_001115217.1